bin30.fa_assembly.RAST.mdl (vicru93/Community-scale-metabolic-modelling-in-AD): Lipopolysaccharide biosynthesis
Organism: an organism or community that the file does not name
12 reactions.
The model file names no subsystems; reactions are grouped by the subsystem or pathway that their identifiers have in BiGG, VMH, KEGG or MetaCyc, so a group may be only a fragment of its pathway.

- H2O + Phosphoenolpyruvate + D-Arabinose5-phosphate -> 3-Deoxy-D-manno-octulosonate8-phosphate + Phosphate in the cytosol. phosphoenolpyruvate:D-arabinose-5-phosphate C-(1-carboxyvinyl)transferase (phosphate-hydrolysing, 2-carboxy-2-oxoethyl-forming) (EC 4.1.2.16, 2.5.1.55), no gene assigned.
- H2O + 3-Deoxy-D-manno-octulosonate8-phosphate -> KDO + Phosphate in the cytosol. 3-Deoxy-D-manno-octulosonate-8-phosphate 8-phosphohydrolase (EC 3.1.3.45), no gene assigned.
- CTP + KDO -> CMP-KDO + PPi + H+ in the cytosol. CTP:3-deoxy-D-manno-octulosonate cytidylyltransferase (EC 2.7.7.38), no gene assigned.
- KDO-lipid IV(A) + CMP-KDO -> CMP + H+ + kdo2-lipid iva in the cytosol. CMP-3-deoxy-D-manno-oct-2-ulosonate:(KDO)-lipid IVA 3-deoxy-D-manno-oct-2-ulosonate transferase (EC 2.4.99.13), no gene assigned.
- kdo2-lipid iva + Dodecanoyl-ACP -> Lauroyl-KDO2-lipid IV(A) + ACP in the cytosol. Endotoxin Synthesis (lauroyl transferase) (EC 2.3.1.241, 2.3.1.-), no gene assigned.
- CMP-KDO + Lipid IV(A) -> CMP + H+ + KDO-lipid IV(A) in the cytosol. CMP-3-deoxy-D-manno-oct-2-ulosonate:lipid IVA 3-deoxy-D-manno-oct-2-ulosonate transferase (EC 2.4.99.12), no gene assigned.
- UDP-N-acetylglucosamine + H+ + HMA -> UDP-3-O-(beta-hydroxymyristoyl)-N-acetylglucosamine + ACP in the cytosol. (R)-3-Hydroxytetradecanoly-[acyl-carrier-protein]:UDP-N-acetyl-glucosamine 3-O-(3-hydroxytetradecanoyl)transferase (EC 2.3.1.129), no gene assigned.
- UDP-3-O-(beta-hydroxymyristoyl)-N-acetylglucosamine + H2O -> Acetate + UDP-3-O-(beta-hydroxymyristoyl)-D-glucosamine in the cytosol. UDP-3-O-[(3R)-3-hydroxymyristoyl]-N-acetylglucosamine amidohydrolase (EC 3.5.1.108), no gene assigned.
- UDP-3-O-(beta-hydroxymyristoyl)-D-glucosamine + HMA -> UDP-2,3-bis(3-hydroxytetradecanoyl)glucosamine + ACP in the cytosol. (3R)-3-hydroxymyristoyl-[acyl-carrier protein]:UDP-3-O-[(3R)-3-hydroxymyristoyl]-alpha-D-glucosamine N-acetyltransferase (EC 2.3.1.191), no gene assigned.
- UDP-2,3-bis(3-hydroxytetradecanoyl)glucosamine + Lipid X -> UDP + Lipid A disaccharide in the cytosol. UDP-2,3-bis(3-hydroxytetradecanoyl)glucosamine:2,3-bis-(3-hydroxytetradecanoyl)-alpha-D-glucosaminyl-1-phosphate 2,3-bis(3-hydroxytetradecanoyl)-glucosaminyltransferase (EC 2.4.1.182), no gene assigned.
- Lipid A disaccharide + ATP -> Lipid IV(A) + ADP + H+ in the cytosol. ATP:2,3,2',3'-tetrakis(3-hydroxytetradecanoyl)-D-glucosaminyl-beta-D-1,6-glucosaminyl-alpha-phosphate 4-O'-phosphotransferase (EC 2.7.1.130), no gene assigned.
- H2O + UDP-2,3-bis(3-hydroxytetradecanoyl)glucosamine -> 2 H+ + UMP + Lipid X in the cytosol. UDP-2,3-bis[(3R)-3-hydroxymyristoyl]-alpha-D-glucosamine 2,3-bis[(3R)-3-hydroxymyristoyl]-beta-D-glucosaminyl 1-phosphate phosphohydrolase (EC 3.6.1.54), no gene assigned.